One subsystem of Lactobacillus apodemi DSM 16634 = JCM 16172 (Tjmoutinho/Lactobacillus), a genome-scale metabolic model of Ligilactobacillus apodemi DSM 16634 = JCM 16172: 3 reactions and 3 genes.
The model file names no subsystems; reactions are grouped by the subsystem or pathway that their identifiers have in BiGG, VMH, KEGG or MetaCyc, so a group may be only a fragment of its pathway.

- D-Mucic acid → H2O + 5-Dehydro-4-deoxy-D-glucarate in the cytosol. galactarate hydro-lyase (5-dehydro-4-deoxy-D-glucarate-forming) (EC 4.2.1.42), encoded by 1423724_._4_._peg_._17.
- H2O + L-Ascorbate 6-phosphate → 3-keto-L-gulonate-6-phosphate in the cytosol. L-ascorbate 6-phosphate lactonase (EC 3.1.1.-), encoded by 1423724_._4_._peg_._1989.
- Phosphate + H+ + GDP-L-galactose ⇌ GDP + L-Galactose 1-phosphate in the cytosol. rxn07493 (EC 2.7.7.-, 2.7.7.69), encoded by 1423724_._4_._peg_._1151.

Genes: 1423724_._4_._peg_._17, 1423724_._4_._peg_._1989, 1423724_._4_._peg_._1151

Subsystem: Ascorbate and aldarate metabolism